Generated by homology with MetaCyc database (JunGeng/Microbiota-D3): UMP biosynthesis III
Organism: Clostridium sp. HGF2
6 reactions and 11 genes.

reaction | equation | compartment | EC | gene rule | PMID
DIHYDROOROT-RXN: dihydroorotase;dihydrooratase | (S)-dihydroorotate + H2O ⇌ N-carbamoyl-L-aspartate + H+ | system | 3.5.2.3 | WP_008817492.1 | -
ASPCARBTRANS-RXN: aspartate carbamoyltransferase;aspartate transcarbamylase | carbamoyl phosphate + L-aspartate ⇌ N-carbamoyl-L-aspartate + H+ + phosphate | system | 2.1.3.2 | WP_008817493.1 | -
CARBPSYN-RXN: carbamoyl phosphate synthase;carbamoyl-phosphate synthetase;carbamoyl phosphate synthetase;glutamine-dependent carbamoyl-phosphate synthase;carbamoyl-phosphate synthase (glutamine-hydrolysing) | 2 ATP + L-glutamine + hydrogencarbonate + H2O → 2 ADP + carbamoyl phosphate + L-glutamate + 2 H+ + phosphate | system | 6.3.5.5 | WP_008817484.1 or WP_008817485.1 or WP_008817490.1 or WP_009587549.1 | -
OROTPDECARB-RXN: orotidine-5'-phosphate decarboxylase;orotidine 5'-phosphate decarboxylase | orotidine 5'-phosphate + H+ → CO2 + UMP | system | 4.1.1.23 | WP_008817487.1 | -
OROTATE-REDUCTASE-NADH-RXN: dihydroorotate dehydrogenase | (S)-dihydroorotate + NAD+ → NADH + orotate + H+ | system | 1.3.1.14 | WP_002609003.1 or WP_009270974.1 or WP_009587563.1 | -
OROPRIBTRANS-RXN: orotate phosphoribosyltransferase | orotidine 5'-phosphate + diphosphate ⇌ orotate + 5-phospho-alpha-D-ribose 1-diphosphate | system | 2.4.2.10 | WP_008817486.1 | -